Glycolysis/gluconeogenesis in Enterococcus faecium EnGen0314
Subsystem of AGORA2 Enterococcus faecium EnGen0314, a genome-scale metabolic model of Enterococcus faecium EnGen0314, version 2.01. It holds 31 reactions and 73 genes.

reaction | equation | compartment | EC | gene rule | PMID
6PHBG: 6-phospho-beta-glucosidase | H2O + Salicin 6-phosphate => 2-(Hydroxymethyl)phenol + D-Glucose 6-phosphate | cytosol | 3.2.1.86 | UKE_RS17055 or UKE_RS18010 or UKE_RS10970 or WP_002293840.1 or UKE_RS10975 or WP_002305593.1 or WP_010782557.1 or UKE_RS05795 or UKE_RS16930 or UKE_RS05780 or WP_002294677.1 or WP_002296967.1 or E6A31_RS02535 [WP_002298389.1] or E6A31_RS02705 [WP_002293829.1] | -
G6PI: alpha-D-Glucose 6-phosphate ketol-isomerase | D-Glucose 6-phosphate <=> beta-D-glucose 6-phosphate | cytosol | 5.3.1.9 | E6A31_RS08105 [WP_002288574.1] or UKE_RS11655 | -
G6PI3: beta-D-Glucose 6-phosphate ketol-isomerase | beta-D-glucose 6-phosphate <=> D-Fructose 6-phosphate | cytosol | 5.3.1.9 | E6A31_RS08105 [WP_002288574.1] or UKE_RS11655 | -
PFK: Phosphofructokinase | ATP + D-Fructose 6-phosphate => ADP + D-Fructose 1,6-bisphosphate + H+ | cytosol | 2.7.1.11 | 1158646.3.1950_22.peg | -
FBA: Fructose-Bisphosphate Aldolase | D-Fructose 1,6-bisphosphate <=> Dihydroxyacetone phosphate + Glyceraldehyde 3-phosphate | cytosol | 4.1.2.13 | 1158646.3.2211_5.peg or 1158646.3.380_5.peg | -
TPI: Triose-Phosphate Isomerase | Dihydroxyacetone phosphate <=> Glyceraldehyde 3-phosphate | cytosol | 5.3.1.1 | 1158646.3.1013_45.peg | -
GAPD: Glyceraldehyde-3-Phosphate Dehydrogenase | Glyceraldehyde 3-phosphate + NAD+ + phosphate <=> 3-Phospho-D-glyceroyl phosphate + H+ + NADH | cytosol | 1.2.1.12, 1.2.1.59 | 1158646.3.1011_11.peg or 1158646.3.1671_11.peg | -
DPGM: Diphosphoglyceromutase | 3-Phospho-D-glyceroyl phosphate <=> 2,3-bisphosphonato-D-glycerate(5-) + H+ | cytosol | 5.4.2.4 | UKE_RS17425 or WP_002286827.1 | -
PGK: Phosphoglycerate Kinase | 3-Phospho-D-glycerate + ATP <=> 3-Phospho-D-glyceroyl phosphate + ADP | cytosol | 2.7.2.3 | 1158646.3.1012_30.peg | -
FBP: Fructose-Bisphosphatase | D-Fructose 1,6-bisphosphate + H2O => D-Fructose 6-phosphate + phosphate | cytosol | 3.1.3.11 | 1158646.3.983_9.peg | -
PGI: Glucose-6-Phosphate Isomerase | D-Glucose 6-phosphate <=> D-Fructose 6-phosphate | cytosol | 5.3.1.9 | 1158646.3.1233_27.peg | -
PGMT2: phosphoglucomutase | beta D-Glucose 1-phosphate <=> beta-D-glucose 6-phosphate | cytosol | 5.4.2.2 | (UKE_RS16855 or UKE_RS09850 or UKE_RS05980 or pgmB [WP_002286375.1] or UKE_RS04165 or UKE_RS08725 or pgmB [WP_002288121.1]) or (pgmB [WP_002286375.1] or UKE_RS16855 or UKE_RS09850 or UKE_RS05980 or pgmB [WP_002288121.1] or UKE_RS08725 or UKE_RS04165) | -
PGMT: Phosphoglucomutase | D-Glucose 1-phosphate <=> D-Glucose 6-phosphate | cytosol | 5.4.2.2, 5.4.2.5, 5.4.2.8 | (UKE_RS10985 or WP_002313517.1) or (pgmB [WP_002288121.1] or UKE_RS08725 or UKE_RS04165 or pgmB [WP_002286375.1] or UKE_RS16855 or UKE_RS05980 or UKE_RS09850) | -
6PHBG2: Salicin 6 phosphate glucohydrolase | H2O + Salicin 6-phosphate => 2-(Hydroxymethyl)phenol + beta-D-glucose 6-phosphate | cytosol | 3.2.1.86 | (UKE_RS05795 or WP_010782557.1 or UKE_RS10975 or WP_002305593.1 or UKE_RS10970 or WP_002293840.1 or UKE_RS18010 or UKE_RS17055 or WP_002296967.1 or E6A31_RS02535 [WP_002298389.1] or E6A31_RS02705 [WP_002293829.1] or WP_002294677.1 or UKE_RS05780 or UKE_RS16930) or (WP_002294677.1 or E6A31_RS02705 [WP_002293829.1] or WP_002296967.1 or E6A31_RS02535 [WP_002298389.1] or UKE_RS16930 or UKE_RS05780 or WP_002305593.1 or UKE_RS10975 or WP_010782557.1 or UKE_RS05795 or UKE_RS17055 or UKE_RS18010 or WP_002293840.1 or UKE_RS10970) | -
AB6PGH: Arbutin 6-phosphate glucohydrolase | Arbutin 6-phosphate + H2O => D-Glucose 6-phosphate + Hydroquinone | cytosol | 3.2.1.86 | UKE_RS16930 or UKE_RS05780 or WP_002294677.1 or WP_002296967.1 or E6A31_RS02535 [WP_002298389.1] or E6A31_RS02705 [WP_002293829.1] or UKE_RS18010 or UKE_RS17055 or UKE_RS10970 or WP_002293840.1 or UKE_RS10975 or WP_002305593.1 or UKE_RS05795 or WP_010782557.1 | -
AB6PGH2: Arbutin 6-phosphate glucohydrolase | Arbutin 6-phosphate + H2O => beta-D-glucose 6-phosphate + Hydroquinone | cytosol | 3.2.1.86 | (UKE_RS16930 or UKE_RS05780 or WP_002294677.1 or WP_002296967.1 or E6A31_RS02535 [WP_002298389.1] or E6A31_RS02705 [WP_002293829.1] or UKE_RS17055 or UKE_RS18010 or UKE_RS10970 or WP_002293840.1 or UKE_RS10975 or WP_002305593.1 or WP_010782557.1 or UKE_RS05795) or (UKE_RS16930 or UKE_RS05780 or WP_002294677.1 or E6A31_RS02705 [WP_002293829.1] or E6A31_RS02535 [WP_002298389.1] or WP_002296967.1 or UKE_RS17055 or UKE_RS18010 or WP_002293840.1 or UKE_RS10970 or WP_002305593.1 or UKE_RS10975 or UKE_RS05795 or WP_010782557.1) | -
ACS: Acetyl Coenzyme A Synthetase | Acetate + ATP + CoA => Acetyl-CoA + AMP + Diphosphate | cytosol | 6.2.1.1 | - | -
PDHbr: pyruvate dehydrogenase (dihydrolipoamide) reversible | S-Acetyldihydrolipoamide + CoA <=> Acetyl-CoA + dihydrolipoamide | cytosol | 2.3.1.12 | UKE_RS14100 | -
PDHc: pyruvate dehydrogenase (dihydrolipoamide dehydrogenase) | dihydrolipoamide + NAD+ => H+ + lipoamide + NADH | cytosol | 1.8.1.4 | UKE_RS14095 or UKE_RS17410 | -
AHPPM: alpha-D-Hexose 1-phosphate 1,6-phosphomutase | alpha-D-Hexose 1-phosphate <=> alpha-D-Hexose 6-phosphate | cytosol | - | UKE_RS05980 or UKE_RS16855 or UKE_RS09850 or pgmB [WP_002286375.1] or UKE_RS04165 or UKE_RS08725 or pgmB [WP_002288121.1] | -
ALCD2x: alcohol dehydrogenase (ethanol) | Ethanol + NAD+ <=> Acetaldehyde + H+ + NADH | cytosol | 1.1.1.1, 1.1.1.71 | (E6A31_RS02965 [WP_002287048.1] or E6A31_RS13330 [WP_002288131.1] or UKE_RS18035 or WP_002303106.1 or E6A31_RS07065 [WP_002321677.1] or WP_002287572.1 or UKE_RS05030 or E6A31_RS00955 [WP_002294206.1]) or (E6A31_RS13330 [WP_002288131.1] or E6A31_RS02965 [WP_002287048.1] or WP_002287572.1 or UKE_RS05030 or E6A31_RS00955 [WP_002294206.1] or E6A31_RS07065 [WP_002321677.1] or WP_002303106.1 or UKE_RS18035) | -
BGLA1: 6-phospho-beta-glucosidase | 6-Phospho-beta-D-glucosyl-(1,4)-D-glucose + H2O => D-Glucose 6-phosphate + D-glucose | cytosol | 3.2.1.86 | (E6A31_RS02705 [WP_002293829.1] or E6A31_RS02535 [WP_002298389.1] or WP_002296967.1 or WP_002294677.1 or UKE_RS05780 or UKE_RS16930 or UKE_RS05795 or WP_010782557.1 or WP_002305593.1 or UKE_RS10975 or WP_002293840.1 or UKE_RS10970 or UKE_RS18010 or UKE_RS17055) or (UKE_RS16930 or UKE_RS05780 or WP_002294677.1 or E6A31_RS02705 [WP_002293829.1] or WP_002296967.1 or E6A31_RS02535 [WP_002298389.1] or UKE_RS18010 or UKE_RS17055 or WP_002293840.1 or UKE_RS10970 or WP_002305593.1 or UKE_RS10975 or UKE_RS05795 or WP_010782557.1) | -
GALM1r: aldose 1-epimerase (glucose), reversible | beta D-glucose <=> D-glucose | cytosol | 5.1.3.3 | UKE_RS05975 or E6A31_RS05295 [WP_002296994.1] or UKE_RS17515 | -
HEX1: Hexokinase (D-Glucose:ATP) | ATP + D-glucose => ADP + D-Glucose 6-phosphate + H+ | cytosol | 2.7.1.1, 2.7.1.2 | UKE_RS11800 or WP_002288462.1 | -
ENO: Enolase | D-Glycerate 2-phosphate <=> H2O + Phosphoenolpyruvate | cytosol | 4.2.1.11 | 1158646.3.1014_3.peg | -
PYK: Pyruvate Kinase | ADP + H+ + Phosphoenolpyruvate => ATP + Pyruvate | cytosol | 2.7.1.40 | 1158646.3.1949_36.peg | -
LDH_L: L-Lactate Dehydrogenase | L-lactate + NAD+ <=> H+ + NADH + Pyruvate | cytosol | 1.1.1.27 | (UKE_RS09675 or E6A31_RS06465 [WP_002289717.1] or UKE_RS13380 or E6A31_RS12500 [WP_002287399.1]) or (E6A31_RS12500 [WP_002287399.1] or E6A31_RS06465 [WP_002289717.1] or UKE_RS09675 or UKE_RS13380) | -
FRUK: fructose-1-phosphate kinase | ATP + D-Fructose 1-phosphate => ADP + D-Fructose 1,6-bisphosphate + H+ | cytosol | 2.7.1.56 | ((UKE_RS05375 or WP_002331209.1 or UKE_RS12255 or pfkB [WP_002288484.1]) and UKE_RS05375) or (E6A31_RS02120 [WP_002286858.1] or UKE_RS17520) | -
HEXb: ATPD-glucose 6-phosphotransferase | ATP + beta D-glucose => ADP + beta-D-glucose 6-phosphate + H+ | cytosol | 2.7.1.1 | UKE_RS11800 or WP_002288462.1 | -
PFK_2: Phosphofructokinase | ATP + D-Tagatose 6-phosphate => ADP + H+ + D-Tagatose 1,6-biphosphate | cytosol | 2.7.1.11 | ((WP_002331209.1 or UKE_RS05375 or UKE_RS12255 or pfkB [WP_002288484.1]) and UKE_RS05375) or (pfkA [WP_002304759.1] or UKE_RS15210) or (UKE_RS16905 or E6A31_RS02690 [WP_002293834.1] or UKE_RS05100 or UKE_RS06210) or ispE [WP_002296028.1] or (E6A31_RS02120 [WP_002286858.1] or UKE_RS17520) | -
PGM: Phosphoglycerate Mutase | D-Glycerate 2-phosphate <=> 3-Phospho-D-glycerate | cytosol | 5.4.2.1, 5.4.2.11, 5.4.2.12 | 1158646.3.1392_33.peg or 1158646.3.2280_33.peg or 1158646.3.68_33.peg | -

Genes: UKE_RS17055, UKE_RS18010, UKE_RS10970, WP_002293840.1, UKE_RS10975, WP_002305593.1, WP_010782557.1, UKE_RS05795, UKE_RS16930, UKE_RS05780, WP_002294677.1, WP_002296967.1, E6A31_RS02535, E6A31_RS02705, UKE_RS05980, UKE_RS16855, UKE_RS09850, pgmB, UKE_RS04165, UKE_RS08725, E6A31_RS02965, E6A31_RS13330, UKE_RS18035, WP_002303106.1, E6A31_RS07065, WP_002287572.1, UKE_RS05030, E6A31_RS00955, UKE_RS17425, WP_002286827.1, 1158646.3.1014_3.peg, 1158646.3.2211_5.peg, 1158646.3.380_5.peg, 1158646.3.983_9.peg, UKE_RS05375, WP_002331209.1, UKE_RS12255, pfkB, E6A31_RS02120, UKE_RS17520, E6A31_RS08105, UKE_RS11655, UKE_RS05975, E6A31_RS05295, UKE_RS17515, 1158646.3.1011_11.peg, 1158646.3.1671_11.peg, UKE_RS11800, WP_002288462.1, UKE_RS09675, E6A31_RS06465, UKE_RS13380, E6A31_RS12500, UKE_RS14100, UKE_RS14095, UKE_RS17410, 1158646.3.1950_22.peg, pfkA, UKE_RS15210, UKE_RS16905, E6A31_RS02690, UKE_RS05100, UKE_RS06210, ispE, 1158646.3.1233_27.peg, 1158646.3.1012_30.peg, 1158646.3.1392_33.peg, 1158646.3.2280_33.peg, 1158646.3.68_33.peg, UKE_RS10985, WP_002313517.1, 1158646.3.1949_36.peg, 1158646.3.1013_45.peg